Metabolic pathways - Caldilinea aerophila (part 1 of 8)
KEGG pathway cap01100
Organism: Caldilinea aerophila (Prokaryotes > Bacteria > Chloroflexota > Caldilinea)
Derived from the reference map by orthology, which does not show that the pathway is active here.
Class: Pathway map

## beta-Oxidation (module M00087, complete in this genome)
1. Palmitoyl-CoA <=> trans-Hexadec-2-enoyl-CoA. Palmitoyl-CoA + FAD <=> trans-Hexadec-2-enoyl-CoA + FADH2 (R01279, EC 1.3.8.7, 1.3.8.8). Catalysed by acyl-CoA dehydrogenase: fadE (CLDAP_07610), CLDAP_29150, CLDAP_36730, CLDAP_39110; long-chain-acyl-CoA dehydrogenase: fadE (CLDAP_24680).
2. trans-Hexadec-2-enoyl-CoA <=> (S)-3-Hydroxyhexadecanoyl-CoA. (S)-3-Hydroxyhexadecanoyl-CoA <=> trans-Hexadec-2-enoyl-CoA + H2O (R04738, EC 4.2.1.17). Catalysed by enoyl-CoA hydratase: echA (CLDAP_07100).
3. (S)-3-Hydroxyhexadecanoyl-CoA <=> 3-Oxopalmitoyl-CoA. (S)-3-Hydroxyhexadecanoyl-CoA + NAD+ <=> 3-Oxopalmitoyl-CoA + NADH + H+ (R04737, EC 1.1.1.35). Catalysed by 3-hydroxyacyl-CoA dehydrogenase: fadN (CLDAP_10720).
4. 3-Oxopalmitoyl-CoA <=> Tetradecanoyl-CoA + Acetyl-CoA. Tetradecanoyl-CoA + Acetyl-CoA <=> CoA + 3-Oxopalmitoyl-CoA (R03991, EC 2.3.1.16). Catalysed by acetyl-CoA acyltransferase: fadA (CLDAP_10710).
5. Tetradecanoyl-CoA <=> trans-Tetradec-2-enoyl-CoA. Tetradecanoyl-CoA + FAD <=> trans-Tetradec-2-enoyl-CoA + FADH2 (R03990, EC 1.3.8.7, 1.3.8.8). Catalysed by acyl-CoA dehydrogenase: fadE, CLDAP_29150, CLDAP_36730, CLDAP_39110; long-chain-acyl-CoA dehydrogenase: fadE.
6. trans-Tetradec-2-enoyl-CoA <=> (S)-3-Hydroxytetradecanoyl-CoA. (S)-3-Hydroxytetradecanoyl-CoA <=> trans-Tetradec-2-enoyl-CoA + H2O (R04740, EC 4.2.1.17). Catalysed by enoyl-CoA hydratase: echA.
7. (S)-3-Hydroxytetradecanoyl-CoA <=> 3-Oxotetradecanoyl-CoA. (S)-3-Hydroxytetradecanoyl-CoA + NAD+ <=> 3-Oxotetradecanoyl-CoA + NADH (R04739, EC 1.1.1.35). Catalysed by 3-hydroxyacyl-CoA dehydrogenase: fadN.
8. 3-Oxotetradecanoyl-CoA <=> Lauroyl-CoA + Acetyl-CoA. Lauroyl-CoA + Acetyl-CoA <=> CoA + 3-Oxotetradecanoyl-CoA (R03858, EC 2.3.1.16). Catalysed by acetyl-CoA acyltransferase: fadA.
9. Lauroyl-CoA <=> 2-trans-Dodecenoyl-CoA. Lauroyl-CoA + FAD <=> 2-trans-Dodecenoyl-CoA + FADH2 (R03857, EC 1.3.8.7, 1.3.8.8). Catalysed by acyl-CoA dehydrogenase: fadE, CLDAP_29150, CLDAP_36730, CLDAP_39110; long-chain-acyl-CoA dehydrogenase: fadE.
10. 2-trans-Dodecenoyl-CoA <=> (S)-3-Hydroxydodecanoyl-CoA. (S)-3-Hydroxydodecanoyl-CoA <=> 2-trans-Dodecenoyl-CoA + H2O (R04170, EC 4.2.1.17). Catalysed by enoyl-CoA hydratase: echA.
11. (S)-3-Hydroxydodecanoyl-CoA <=> 3-Oxododecanoyl-CoA. (S)-3-Hydroxydodecanoyl-CoA + NAD+ <=> 3-Oxododecanoyl-CoA + NADH + H+ (R04741, EC 1.1.1.35). Catalysed by 3-hydroxyacyl-CoA dehydrogenase: fadN.
12. 3-Oxododecanoyl-CoA <=> Decanoyl-CoA + Acetyl-CoA. Decanoyl-CoA + Acetyl-CoA <=> CoA + 3-Oxododecanoyl-CoA (R04742, EC 2.3.1.16). Catalysed by acetyl-CoA acyltransferase: fadA.
13. Decanoyl-CoA <=> trans-Dec-2-enoyl-CoA. Decanoyl-CoA + FAD <=> trans-Dec-2-enoyl-CoA + FADH2 (R04754, EC 1.3.8.7, 1.3.8.8). Catalysed by acyl-CoA dehydrogenase: fadE, CLDAP_29150, CLDAP_36730, CLDAP_39110; long-chain-acyl-CoA dehydrogenase: fadE.
14. trans-Dec-2-enoyl-CoA <=> (S)-Hydroxydecanoyl-CoA. (S)-Hydroxydecanoyl-CoA <=> trans-Dec-2-enoyl-CoA + H2O (R04744, EC 4.2.1.17). Catalysed by enoyl-CoA hydratase: echA.
15. (S)-Hydroxydecanoyl-CoA <=> 3-Oxodecanoyl-CoA. (S)-Hydroxydecanoyl-CoA + NAD+ <=> 3-Oxodecanoyl-CoA + NADH + H+ (R04743, EC 1.1.1.35). Catalysed by 3-hydroxyacyl-CoA dehydrogenase: fadN.
16. 3-Oxodecanoyl-CoA <=> Octanoyl-CoA + Acetyl-CoA. Octanoyl-CoA + Acetyl-CoA <=> CoA + 3-Oxodecanoyl-CoA (R03778, EC 2.3.1.16). Catalysed by acetyl-CoA acyltransferase: fadA.
17. Octanoyl-CoA <=> trans-Oct-2-enoyl-CoA. Octanoyl-CoA + FAD <=> trans-Oct-2-enoyl-CoA + FADH2 (R03777, EC 1.3.8.7, 1.3.8.8). Catalysed by acyl-CoA dehydrogenase: fadE, CLDAP_29150, CLDAP_36730, CLDAP_39110; long-chain-acyl-CoA dehydrogenase: fadE.
18. trans-Oct-2-enoyl-CoA <=> (S)-3-Hydroxyoctanoyl-CoA. (S)-3-Hydroxyoctanoyl-CoA <=> trans-Oct-2-enoyl-CoA + H2O (R04746, EC 4.2.1.17). Catalysed by enoyl-CoA hydratase: echA.
19. (S)-3-Hydroxyoctanoyl-CoA <=> 3-Oxooctanoyl-CoA. (S)-3-Hydroxyoctanoyl-CoA + NAD+ <=> 3-Oxooctanoyl-CoA + NADH + H+ (R04745, EC 1.1.1.35). Catalysed by 3-hydroxyacyl-CoA dehydrogenase: fadN.
20. 3-Oxooctanoyl-CoA <=> Hexanoyl-CoA + Acetyl-CoA. Hexanoyl-CoA + Acetyl-CoA <=> CoA + 3-Oxooctanoyl-CoA (R04747, EC 2.3.1.16). Catalysed by acetyl-CoA acyltransferase: fadA.
21. Hexanoyl-CoA <=> trans-Hex-2-enoyl-CoA. Hexanoyl-CoA + FAD <=> trans-Hex-2-enoyl-CoA + FADH2 (R04751, EC 1.3.8.7, 1.3.8.8). Catalysed by acyl-CoA dehydrogenase: fadE, CLDAP_29150, CLDAP_36730, CLDAP_39110; long-chain-acyl-CoA dehydrogenase: fadE.
22. trans-Hex-2-enoyl-CoA <=> (S)-Hydroxyhexanoyl-CoA. (S)-Hydroxyhexanoyl-CoA <=> trans-Hex-2-enoyl-CoA + H2O (R04749, EC 4.2.1.17). Catalysed by enoyl-CoA hydratase: echA.
23. (S)-Hydroxyhexanoyl-CoA <=> 3-Oxohexanoyl-CoA. (S)-Hydroxyhexanoyl-CoA + NAD+ <=> 3-Oxohexanoyl-CoA + NADH + H+ (R04748, EC 1.1.1.35). Catalysed by 3-hydroxyacyl-CoA dehydrogenase: fadN.
24. 3-Oxohexanoyl-CoA <=> Butanoyl-CoA + Acetyl-CoA. Acetyl-CoA + Butanoyl-CoA <=> CoA + 3-Oxohexanoyl-CoA (R01177, EC 2.3.1.16, 2.3.1.9). Catalysed by acetyl-CoA C-acetyltransferase: CLDAP_24690, CLDAP_27990, CLDAP_39530; acetyl-CoA acyltransferase: fadA.
25. Butanoyl-CoA <=> Crotonoyl-CoA. Butanoyl-CoA + FAD <=> FADH2 + Crotonoyl-CoA (R01175, EC 1.3.8.7). Catalysed by acyl-CoA dehydrogenase: fadE, CLDAP_29150, CLDAP_36730, CLDAP_39110.
26. Crotonoyl-CoA <=> (S)-3-Hydroxybutanoyl-CoA. (S)-3-Hydroxybutanoyl-CoA <=> Crotonoyl-CoA + H2O (R03026, EC 4.2.1.17). Catalysed by enoyl-CoA hydratase: echA.
27. (S)-3-Hydroxybutanoyl-CoA <=> Acetoacetyl-CoA. (S)-3-Hydroxybutanoyl-CoA + NAD+ <=> Acetoacetyl-CoA + NADH + H+ (R01975, EC 1.1.1.35). Catalysed by 3-hydroxyacyl-CoA dehydrogenase: fadN.
28. Acetoacetyl-CoA <=> Acetyl-CoA. 2 Acetyl-CoA <=> CoA + Acetoacetyl-CoA (R00238, EC 2.3.1.16, 2.3.1.9). Catalysed by acetyl-CoA C-acetyltransferase: CLDAP_24690, CLDAP_27990, CLDAP_39530; acetyl-CoA acyltransferase: fadA.

## Citrate cycle (TCA cycle, Krebs cycle) (module M00009, complete in this genome)
1. Acetyl-CoA + Oxaloacetate <=> Citrate. Citrate + CoA <=> Acetyl-CoA + H2O + Oxaloacetate (R00351, EC 2.3.3.1). Catalysed by citrate synthase: gltA (CLDAP_12250).
2. Citrate <=> Isocitrate. Citrate <=> cis-Aconitate + H2O (R01325, EC 4.2.1.3). Catalysed by aconitate hydratase: acoN (CLDAP_39780). Then: Isocitrate <=> cis-Aconitate + H2O (R01900, EC 4.2.1.3). Catalysed by aconitate hydratase: acoN. Alternatively: Citrate <=> Isocitrate (R01324, EC 4.2.1.3). Catalysed by aconitate hydratase: acoN.
3. Isocitrate <=> 2-Oxoglutarate. Isocitrate + NADP+ <=> Oxalosuccinate + NADPH + H+ (R01899, EC 1.1.1.42). Catalysed by isocitrate dehydrogenase: icd (CLDAP_37080). Then: Oxalosuccinate <=> 2-Oxoglutarate + CO2 (R00268, EC 1.1.1.42). Catalysed by isocitrate dehydrogenase: icd. Alternatively: Isocitrate + NADP+ <=> 2-Oxoglutarate + CO2 + NADPH + H+ (R00267, EC 1.1.1.42). Catalysed by isocitrate dehydrogenase: icd.
4. 2-Oxoglutarate + Enzyme N6-(lipoyl)lysine => [Dihydrolipoyllysine-residue succinyltransferase] S-succinyldihydrolipoyllysine. Reaction R00621 then R03316 or R01700. No gene is listed for this step.
5. [Dihydrolipoyllysine-residue succinyltransferase] S-succinyldihydrolipoyllysine => Succinyl-CoA + Enzyme N6-(dihydrolipoyl)lysine. Reaction R02570. No gene is listed for this step.
6. Enzyme N6-(dihydrolipoyl)lysine <=> Enzyme N6-(lipoyl)lysine. Enzyme N6-(dihydrolipoyl)lysine + NAD+ <=> Enzyme N6-(lipoyl)lysine + NADH + H+ (R07618, EC 1.8.1.4). Catalysed by dihydrolipoyl dehydrogenase: lpd (CLDAP_39200).
  Alternative to steps 4-5: 2-Oxoglutarate <=> Succinyl-CoA. 2 Reduced ferredoxin + Succinyl-CoA + CO2 + 2 H+ <=> 2 Oxidized ferredoxin + 2-Oxoglutarate + CoA (R01197, EC 1.2.7.11, 1.2.7.3). Catalysed by 2-oxoglutarate/2-oxoacid ferredoxin oxidoreductase subunit alpha: CLDAP_24550, CLDAP_25810; 2-oxoglutarate/2-oxoacid ferredoxin oxidoreductase subunit beta: CLDAP_24560, CLDAP_25800; 2-oxoglutarate ferredoxin oxidoreductase subunit delta: vorC (CLDAP_25820); 2-oxoglutarate ferredoxin oxidoreductase subunit gamma: CLDAP_25790.
7. Succinyl-CoA <=> Succinate. ATP + Succinate + CoA <=> ADP + Orthophosphate + Succinyl-CoA (R00405, EC 6.2.1.5). Catalysed by succinyl-CoA synthetase alpha subunit: sucD (CLDAP_18020); succinyl-CoA synthetase beta subunit: sucC (CLDAP_18010).
8. Succinate <=> Fumarate. Quinone + Succinate <=> Hydroquinone + Fumarate (R02164, EC 1.3.5.1). Catalysed by succinate dehydrogenase flavoprotein subunit: sdhA (CLDAP_30840); succinate dehydrogenase iron-sulfur subunit: sdhB (CLDAP_30830); succinate dehydrogenase cytochrome b subunit: sdhC (CLDAP_30850).
9. Fumarate <=> (S)-Malate. (S)-Malate <=> Fumarate + H2O (R01082, EC 4.2.1.2). Catalysed by fumarate hydratase, class II: fumC (CLDAP_04390).
10. (S)-Malate <=> Oxaloacetate. (S)-Malate + NAD+ <=> Oxaloacetate + NADH + H+ (R00342, EC 1.1.1.37). Catalysed by malate dehydrogenase: mdh (CLDAP_38950).

## Pentose phosphate pathway (Pentose phosphate cycle) (module M00004, complete in this genome)
1. beta-D-Glucose 6-phosphate <=> D-Glucono-1,5-lactone 6-phosphate. beta-D-Glucose 6-phosphate + NADP+ <=> D-Glucono-1,5-lactone 6-phosphate + NADPH + H+ (R02736, EC 1.1.1.363, 1.1.1.49). Catalysed by glucose-6-phosphate 1-dehydrogenase: zwf (CLDAP_30120). Alternatively: beta-D-Glucose 6-phosphate + NAD+ <=> D-Glucono-1,5-lactone 6-phosphate + NADH + H+ (R10907, EC 1.1.1.363). Catalysed by glucose-6-phosphate 1-dehydrogenase: zwf.
2. D-Glucono-1,5-lactone 6-phosphate <=> 6-Phospho-D-gluconate. D-Glucono-1,5-lactone 6-phosphate + H2O <=> 6-Phospho-D-gluconate (R02035, EC 3.1.1.31). Catalysed by 6-phosphogluconolactonase: CLDAP_30110.
3. 6-Phospho-D-gluconate <=> D-Ribulose 5-phosphate. 6-Phospho-D-gluconate + NADP+ <=> D-Ribulose 5-phosphate + CO2 + NADPH + H+ (R01528, EC 1.1.1.44). Catalysed by 6-phosphogluconate dehydrogenase: gnd (CLDAP_15310). Alternatively: 6-Phospho-D-gluconate + NAD+ <=> D-Ribulose 5-phosphate + CO2 + NADH + H+ (R10221, EC 1.1.1.343). Catalysed by 6-phosphogluconate dehydrogenase: gnd.
4. D-Ribulose 5-phosphate <=> D-Xylulose 5-phosphate (R01529, EC 5.1.3.1). Catalysed by ribulose-phosphate 3-epimerase: rpe (CLDAP_19540), rpe (CLDAP_22000), rpe (CLDAP_41160).
5. From the product of step 3: D-Ribulose 5-phosphate <=> D-Ribose 5-phosphate. D-Ribose 5-phosphate <=> D-Ribulose 5-phosphate (R01056, EC 5.3.1.6). Catalysed by ribose 5-phosphate isomerase A: rpiA (CLDAP_04920); ribose 5-phosphate isomerase B: rpiB (CLDAP_24840).
6. D-Ribose 5-phosphate + D-Xylulose 5-phosphate <=> Sedoheptulose 7-phosphate + D-Glyceraldehyde 3-phosphate. Sedoheptulose 7-phosphate + D-Glyceraldehyde 3-phosphate <=> D-Ribose 5-phosphate + D-Xylulose 5-phosphate (R01641, EC 2.2.1.1). Catalysed by transketolase: tkt (CLDAP_21300).
7. Sedoheptulose 7-phosphate + D-Glyceraldehyde 3-phosphate <=> D-Erythrose 4-phosphate + D-Fructose 6-phosphate (R08575, EC 2.2.1.2). Catalysed by transaldolase: tal (CLDAP_03770), tal (CLDAP_26270).
8. D-Erythrose 4-phosphate + D-Xylulose 5-phosphate <=> D-Fructose 6-phosphate + D-Glyceraldehyde 3-phosphate. D-Fructose 6-phosphate + D-Glyceraldehyde 3-phosphate <=> D-Erythrose 4-phosphate + D-Xylulose 5-phosphate (R01067, EC 2.2.1.1). Catalysed by transketolase: tkt.
9. D-Fructose 6-phosphate <=> alpha-D-Glucose 6-phosphate. alpha-D-Glucose 6-phosphate <=> D-Fructose 6-phosphate (R13199, EC 5.3.1.9). Catalysed by glucose-6-phosphate isomerase: pgi (CLDAP_37960); glucose-6-phosphate isomerase, archaeal: pgiA (CLDAP_30310), pgiA (CLDAP_40650).
10. alpha-D-Glucose 6-phosphate <=> beta-D-Glucose 6-phosphate (R02739, EC 5.3.1.9). Catalysed by glucose-6-phosphate isomerase: pgi; glucose-6-phosphate isomerase, archaeal: pgiA.

## Valine/isoleucine biosynthesis, pyruvate => valine / 2-oxobutanoate => isoleucine (module M00019, complete in this genome)
1. Pyruvate <=> (S)-2-Acetolactate. (S)-2-Acetolactate + CO2 <=> 2 Pyruvate (R00226, EC 2.2.1.6). Catalysed by acetolactate synthase I/II/III large subunit: ilvB (CLDAP_34100); acetolactate synthase I/III small subunit: ilvN (CLDAP_34090).
2. (S)-2-Acetolactate <=> 3-Hydroxy-3-methyl-2-oxobutanoic acid (R05071, EC 1.1.1.86). Catalysed by ketol-acid reductoisomerase: ilvC (CLDAP_34080).
3. 3-Hydroxy-3-methyl-2-oxobutanoic acid => (R)-2,3-Dihydroxy-3-methylbutanoate. (R)-2,3-Dihydroxy-3-methylbutanoate + NADP+ <=> 3-Hydroxy-3-methyl-2-oxobutanoic acid + NADPH + H+ (R04440, EC 1.1.1.86). Catalysed by ketol-acid reductoisomerase: ilvC.
  Alternative to steps 2-3: (S)-2-Acetolactate => (R)-2,3-Dihydroxy-3-methylbutanoate. (R)-2,3-Dihydroxy-3-methylbutanoate + NADP+ <=> (S)-2-Acetolactate + NADPH + H+ (R04439, EC 1.1.1.86). Catalysed by ketol-acid reductoisomerase: ilvC.
4. (R)-2,3-Dihydroxy-3-methylbutanoate <=> 3-Methyl-2-oxobutanoic acid. (R)-2,3-Dihydroxy-3-methylbutanoate <=> 3-Methyl-2-oxobutanoic acid + H2O (R04441, EC 4.2.1.9). Catalysed by dihydroxy-acid dehydratase: ilvD (CLDAP_25830).
5. 3-Methyl-2-oxobutanoic acid <=> L-Valine. L-Valine + 2-Oxoglutarate <=> 3-Methyl-2-oxobutanoic acid + L-Glutamate (R01214, EC 2.6.1.42). Catalysed by branched-chain amino acid aminotransferase: dat (CLDAP_04600), ilvE (CLDAP_11560).
6. New starting compound: 2-Oxobutanoate <=> (S)-2-Aceto-2-hydroxybutanoate. Pyruvate + 2-Oxobutanoate <=> (S)-2-Aceto-2-hydroxybutanoate + CO2 (R08648, EC 2.2.1.6). Catalysed by acetolactate synthase I/II/III large subunit: ilvB; acetolactate synthase I/III small subunit: ilvN.
7. (S)-2-Aceto-2-hydroxybutanoate <=> (R)-3-Hydroxy-3-methyl-2-oxopentanoate (R05069, EC 1.1.1.86). Catalysed by ketol-acid reductoisomerase: ilvC.
8. (R)-3-Hydroxy-3-methyl-2-oxopentanoate => (R)-2,3-Dihydroxy-3-methylpentanoate. (R)-2,3-Dihydroxy-3-methylpentanoate + NADP+ <=> (R)-3-Hydroxy-3-methyl-2-oxopentanoate + NADPH + H+ (R05068, EC 1.1.1.86). Catalysed by ketol-acid reductoisomerase: ilvC.
9. (R)-2,3-Dihydroxy-3-methylpentanoate <=> (S)-3-Methyl-2-oxopentanoic acid. (R)-2,3-Dihydroxy-3-methylpentanoate <=> (S)-3-Methyl-2-oxopentanoic acid + H2O (R05070, EC 4.2.1.9). Catalysed by dihydroxy-acid dehydratase: ilvD.
10. (S)-3-Methyl-2-oxopentanoic acid <=> L-Isoleucine. L-Isoleucine + 2-Oxoglutarate <=> (S)-3-Methyl-2-oxopentanoic acid + L-Glutamate (R02199, EC 2.6.1.42). Catalysed by branched-chain amino acid aminotransferase: dat, ilvE.

## De novo purine biosynthesis, PRPP + glutamine => IMP (module M00048, complete in this genome)
1. 5-Phospho-alpha-D-ribose 1-diphosphate + L-Glutamine <=> 5-Phosphoribosylamine. 5-Phosphoribosylamine + Diphosphate + L-Glutamate <=> L-Glutamine + 5-Phospho-alpha-D-ribose 1-diphosphate + H2O (R01072, EC 2.4.2.14). Catalysed by amidophosphoribosyltransferase: purF (CLDAP_01380).
2. 5-Phosphoribosylamine <=> 5'-Phosphoribosylglycinamide. ATP + 5-Phosphoribosylamine + Glycine <=> ADP + Orthophosphate + 5'-Phosphoribosylglycinamide (R04144, EC 6.3.4.13). Catalysed by phosphoribosylamine---glycine ligase: purD (CLDAP_13900).
3. 5'-Phosphoribosylglycinamide <=> 5'-Phosphoribosyl-N-formylglycinamide. 10-Formyltetrahydrofolate + 5'-Phosphoribosylglycinamide <=> Tetrahydrofolate + 5'-Phosphoribosyl-N-formylglycinamide (R04325, EC 2.1.2.2). Catalysed by phosphoribosylglycinamide formyltransferase 1: purN (CLDAP_13920).
4. 5'-Phosphoribosyl-N-formylglycinamide <=> 2-(Formamido)-N1-(5'-phosphoribosyl)acetamidine. ATP + 5'-Phosphoribosyl-N-formylglycinamide + L-Glutamine + H2O <=> ADP + Orthophosphate + 2-(Formamido)-N1-(5'-phosphoribosyl)acetamidine + L-Glutamate (R04463, EC 6.3.5.3). Catalysed by phosphoribosylformylglycinamidine synthase subunit PurQ / glutaminase: purQ (CLDAP_04990); phosphoribosylformylglycinamidine synthase subunit PurSL: purL (CLDAP_05000).
5. 2-(Formamido)-N1-(5'-phosphoribosyl)acetamidine <=> Aminoimidazole ribotide. ATP + 2-(Formamido)-N1-(5'-phosphoribosyl)acetamidine <=> ADP + Orthophosphate + Aminoimidazole ribotide (R04208, EC 6.3.3.1). Catalysed by phosphoribosylformylglycinamidine cyclo-ligase: purM (CLDAP_13910).
6. Aminoimidazole ribotide <=> 5-Carboxyamino-1-(5-phospho-D-ribosyl)imidazole. ATP + Aminoimidazole ribotide + HCO3- <=> ADP + Orthophosphate + 5-Carboxyamino-1-(5-phospho-D-ribosyl)imidazole (R07404, EC 6.3.4.18). Catalysed by 5-(carboxyamino)imidazole ribonucleotide synthase: purK (CLDAP_01370).
7. 5-Carboxyamino-1-(5-phospho-D-ribosyl)imidazole <=> 1-(5-Phospho-D-ribosyl)-5-amino-4-imidazolecarboxylate (R07405, EC 5.4.99.18). Catalysed by 5-(carboxyamino)imidazole ribonucleotide mutase: purE (CLDAP_01360).
8. 1-(5-Phospho-D-ribosyl)-5-amino-4-imidazolecarboxylate <=> 1-(5'-Phosphoribosyl)-5-amino-4-(N-succinocarboxamide)-imidazole. ATP + 1-(5-Phospho-D-ribosyl)-5-amino-4-imidazolecarboxylate + L-Aspartate <=> ADP + Orthophosphate + 1-(5'-Phosphoribosyl)-5-amino-4-(N-succinocarboxamide)-imidazole (R04591, EC 6.3.2.6). Catalysed by phosphoribosylaminoimidazole-succinocarboxamide synthase: purC (CLDAP_39520).
9. 1-(5'-Phosphoribosyl)-5-amino-4-(N-succinocarboxamide)-imidazole <=> 1-(5'-Phosphoribosyl)-5-amino-4-imidazolecarboxamide. 1-(5'-Phosphoribosyl)-5-amino-4-(N-succinocarboxamide)-imidazole <=> Fumarate + 1-(5'-Phosphoribosyl)-5-amino-4-imidazolecarboxamide (R04559, EC 4.3.2.2). Catalysed by adenylosuccinate lyase: purB (CLDAP_23750).
10. 1-(5'-Phosphoribosyl)-5-amino-4-imidazolecarboxamide <=> 1-(5'-Phosphoribosyl)-5-formamido-4-imidazolecarboxamide. 10-Formyltetrahydrofolate + 1-(5'-Phosphoribosyl)-5-amino-4-imidazolecarboxamide <=> Tetrahydrofolate + 1-(5'-Phosphoribosyl)-5-formamido-4-imidazolecarboxamide (R04560, EC 2.1.2.3). Catalysed by phosphoribosylaminoimidazolecarboxamide formyltransferase / IMP cyclohydrolase: purH (CLDAP_11210).
11. 1-(5'-Phosphoribosyl)-5-formamido-4-imidazolecarboxamide <=> IMP. IMP + H2O <=> 1-(5'-Phosphoribosyl)-5-formamido-4-imidazolecarboxamide (R01127, EC 3.5.4.10). Catalysed by phosphoribosylaminoimidazolecarboxamide formyltransferase / IMP cyclohydrolase: purH.

## Glycolysis (Embden-Meyerhof pathway), glucose => pyruvate (module M00001, complete in this genome)
1. alpha-D-Glucose <=> alpha-D-Glucose 6-phosphate. ATP + alpha-D-Glucose <=> ADP + alpha-D-Glucose 6-phosphate (R01786, EC 2.7.1.2). Catalysed by glucokinase: glk (CLDAP_04910); glucokinase: CLDAP_29740, CLDAP_35960. Alternatively: Polyphosphate + alpha-D-Glucose <=> Polyphosphate + alpha-D-Glucose 6-phosphate (R02189, EC 2.7.1.63). Catalysed by polyphosphate glucokinase: ppgK (CLDAP_20280).
2. alpha-D-Glucose 6-phosphate <=> D-Fructose 6-phosphate. Reaction R13199 (pgi, pgiA), as in step 9 of module M00004.
3. D-Fructose 6-phosphate <=> D-Fructose 1,6-bisphosphate. ATP + D-Fructose 6-phosphate <=> ADP + D-Fructose 1,6-bisphosphate (R00756, EC 2.7.1.11). Catalysed by 6-phosphofructokinase 1: CLDAP_31850; 6-phosphofructokinase 2: fruB (CLDAP_39410); ATP-dependent phosphofructokinase / diphosphate-dependent phosphofructokinase: CLDAP_31870, pfkA (CLDAP_35110).
4. D-Fructose 1,6-bisphosphate <=> Glycerone phosphate + D-Glyceraldehyde 3-phosphate (R01068, EC 4.1.2.13). Catalysed by fructose-bisphosphate aldolase, class II: CLDAP_31880.
5. Glycerone phosphate <=> D-Glyceraldehyde 3-phosphate. D-Glyceraldehyde 3-phosphate <=> Glycerone phosphate (R01015, EC 5.3.1.1). Catalysed by triosephosphate isomerase (TIM): tpiA (CLDAP_03710).
6. D-Glyceraldehyde 3-phosphate <=> 3-Phospho-D-glyceroyl phosphate. D-Glyceraldehyde 3-phosphate + Orthophosphate + NAD+ <=> 3-Phospho-D-glyceroyl phosphate + NADH + H+ (R01061, EC 1.2.1.12). Catalysed by glyceraldehyde 3-phosphate dehydrogenase (phosphorylating): gap (CLDAP_03680).
7. 3-Phospho-D-glyceroyl phosphate <=> 3-Phospho-D-glycerate. ATP + 3-Phospho-D-glycerate <=> ADP + 3-Phospho-D-glyceroyl phosphate (R01512, EC 2.7.2.3). Catalysed by phosphoglycerate kinase: pgk (CLDAP_03690).
8. 3-Phospho-D-glycerate <=> 2-Phospho-D-glycerate. 2-Phospho-D-glycerate <=> 3-Phospho-D-glycerate (R01518, EC 5.4.2.11, 5.4.2.12). Catalysed by 2,3-bisphosphoglycerate-dependent phosphoglycerate mutase: gpmA (CLDAP_00050), CLDAP_09280; 2,3-bisphosphoglycerate-independent phosphoglycerate mutase: CLDAP_34250; 2,3-bisphosphoglycerate-dependent phosphoglycerate mutase: CLDAP_16890, CLDAP_25060.
9. 2-Phospho-D-glycerate <=> Phosphoenolpyruvate. 2-Phospho-D-glycerate <=> Phosphoenolpyruvate + H2O (R00658, EC 4.2.1.11). Catalysed by enolase 1/2/3: eno (CLDAP_01450).
10. Phosphoenolpyruvate <=> Pyruvate. ATP + Pyruvate <=> ADP + Phosphoenolpyruvate (R00200, EC 2.7.1.40). Catalysed by pyruvate kinase: pyk (CLDAP_02900), pyk (CLDAP_34060).

## Histidine biosynthesis, PRPP => histidine (module M00026, complete in this genome)
1. 5-Phospho-alpha-D-ribose 1-diphosphate <=> 1-(5-Phospho-D-ribosyl)-ATP. 1-(5-Phospho-D-ribosyl)-ATP + Diphosphate <=> ATP + 5-Phospho-alpha-D-ribose 1-diphosphate (R01071, EC 2.4.2.17). Catalysed by ATP phosphoribosyltransferase: hisG (CLDAP_37680); ATP phosphoribosyltransferase regulatory subunit: hisZ (CLDAP_37670).
2. 1-(5-Phospho-D-ribosyl)-ATP <=> Phosphoribosyl-AMP. 1-(5-Phospho-D-ribosyl)-ATP + H2O <=> Phosphoribosyl-AMP + Diphosphate (R04035, EC 3.6.1.31). Catalysed by phosphoribosyl-ATP pyrophosphohydrolase: hisE (CLDAP_33930).
3. Phosphoribosyl-AMP <=> 5-(5-Phospho-D-ribosylaminoformimino)-1-(5-phosphoribosyl)-imidazole-4-carboxamide. Phosphoribosyl-AMP + H2O <=> 5-(5-Phospho-D-ribosylaminoformimino)-1-(5-phosphoribosyl)-imidazole-4-carboxamide (R04037, EC 3.5.4.19). Catalysed by phosphoribosyl-AMP cyclohydrolase: hisI (CLDAP_33920).
4. 5-(5-Phospho-D-ribosylaminoformimino)-1-(5-phosphoribosyl)-imidazole-4-carboxamide <=> N-(5'-Phospho-D-1'-ribulosylformimino)-5-amino-1-(5''-phospho-D-ribosyl)-4-imidazolecarboxamide (R04640, EC 5.3.1.16). Catalysed by phosphoribosylformimino-5-aminoimidazole carboxamide ribotide isomerase: hisA (CLDAP_33900).
5. N-(5'-Phospho-D-1'-ribulosylformimino)-5-amino-1-(5''-phospho-D-ribosyl)-4-imidazolecarboxamide <=> D-erythro-1-(Imidazol-4-yl)glycerol 3-phosphate. N-(5'-Phospho-D-1'-ribulosylformimino)-5-amino-1-(5''-phospho-D-ribosyl)-4-imidazolecarboxamide + L-Glutamine <=> D-erythro-1-(Imidazol-4-yl)glycerol 3-phosphate + 1-(5'-Phosphoribosyl)-5-amino-4-imidazolecarboxamide + L-Glutamate (R04558, EC 4.3.2.10). Catalysed by imidazole glycerol-phosphate synthase subunit HisF: hisF (CLDAP_33910); imidazole glycerol-phosphate synthase subunit HisH: hisH (CLDAP_29320).
6. D-erythro-1-(Imidazol-4-yl)glycerol 3-phosphate <=> 3-(Imidazol-4-yl)-2-oxopropyl phosphate. D-erythro-1-(Imidazol-4-yl)glycerol 3-phosphate <=> 3-(Imidazol-4-yl)-2-oxopropyl phosphate + H2O (R03457, EC 4.2.1.19). Catalysed by imidazoleglycerol-phosphate dehydratase: hisB (CLDAP_22090).
7. 3-(Imidazol-4-yl)-2-oxopropyl phosphate <=> L-Histidinol phosphate. L-Histidinol phosphate + 2-Oxoglutarate <=> 3-(Imidazol-4-yl)-2-oxopropyl phosphate + L-Glutamate (R03243, EC 2.6.1.9). Catalysed by histidinol-phosphate aminotransferase: hisC (CLDAP_22110), hisC (CLDAP_36640).
8. L-Histidinol phosphate <=> L-Histidinol. L-Histidinol phosphate + H2O <=> L-Histidinol + Orthophosphate (R03013, EC 3.1.3.15). Catalysed by histidinol-phosphatase (PHP family): CLDAP_19870; histidinol-phosphatase: CLDAP_23670.
9. L-Histidinol <=> L-Histidinal. L-Histidinol + NAD+ <=> L-Histidinal + NADH + H+ (R03012, EC 1.1.1.23). Catalysed by histidinol dehydrogenase: hisD (CLDAP_22120).
10. L-Histidinal <=> L-Histidine. L-Histidinal + H2O + NAD+ <=> L-Histidine + NADH + H+ (R01163, EC 1.1.1.23). Catalysed by histidinol dehydrogenase: hisD.

## Gluconeogenesis, oxaloacetate => fructose-6P (module M00003, complete in this genome)
1. Oxaloacetate <=> Phosphoenolpyruvate. GTP + Oxaloacetate <=> GDP + Phosphoenolpyruvate + CO2 (R00431, EC 4.1.1.32). Catalysed by phosphoenolpyruvate carboxykinase (GTP): pckG (CLDAP_06210). Alternatively: ITP + Oxaloacetate <=> IDP + Phosphoenolpyruvate + CO2 (R00726, EC 4.1.1.32). Catalysed by phosphoenolpyruvate carboxykinase (GTP): pckG. Alternatively: ATP + Oxaloacetate <=> ADP + Phosphoenolpyruvate + CO2 (R00341, EC 4.1.1.49). Catalysed by phosphoenolpyruvate carboxykinase (ATP): pckA (CLDAP_21030).
2. Phosphoenolpyruvate <=> 2-Phospho-D-glycerate. Reaction R00658 (eno), as in step 9 of module M00001.
3. 2-Phospho-D-glycerate <=> 3-Phospho-D-glycerate. Reaction R01518 (gpmA, CLDAP_09280, CLDAP_34250, CLDAP_16890, CLDAP_25060), as in step 8 of module M00001.
4. 3-Phospho-D-glycerate <=> 3-Phospho-D-glyceroyl phosphate. Reaction R01512 (pgk), as in step 7 of module M00001.
5. 3-Phospho-D-glyceroyl phosphate <=> D-Glyceraldehyde 3-phosphate. Reaction R01061 (gap), as in step 6 of module M00001.
6. D-Glyceraldehyde 3-phosphate <=> Glycerone phosphate. Reaction R01015 (tpiA), as in step 5 of module M00001.
7. Glycerone phosphate + D-Glyceraldehyde 3-phosphate <=> D-Fructose 1,6-bisphosphate. Reaction R01068 (CLDAP_31880), as in step 4 of module M00001.
8. D-Fructose 1,6-bisphosphate <=> D-Fructose 6-phosphate. D-Fructose 1,6-bisphosphate + H2O <=> D-Fructose 6-phosphate + Orthophosphate (R00762, EC 3.1.3.11). Catalysed by fructose-1,6-bisphosphatase II: glpX (CLDAP_30440); fructose-1,6-bisphosphatase I: fbp (CLDAP_16500).

## Methionine biosynthesis, aspartate => homoserine => methionine (module M00017, complete in this genome)
1. L-Aspartate <=> 4-Phospho-L-aspartate. ATP + L-Aspartate <=> ADP + 4-Phospho-L-aspartate (R00480, EC 2.7.2.4). Catalysed by bifunctional aspartokinase / homoserine dehydrogenase 1: CLDAP_10210.
2. 4-Phospho-L-aspartate <=> L-Aspartate 4-semialdehyde. L-Aspartate 4-semialdehyde + Orthophosphate + NADP+ <=> 4-Phospho-L-aspartate + NADPH + H+ (R02291, EC 1.2.1.11). Catalysed by aspartate-semialdehyde dehydrogenase: asd (CLDAP_09460).
3. L-Aspartate 4-semialdehyde <=> L-Homoserine. L-Homoserine + NAD+ <=> L-Aspartate 4-semialdehyde + NADH + H+ (R01773, EC 1.1.1.3). Catalysed by homoserine dehydrogenase: hom (CLDAP_08420); bifunctional aspartokinase / homoserine dehydrogenase 1: CLDAP_10210. Alternatively: L-Homoserine + NADP+ <=> L-Aspartate 4-semialdehyde + NADPH + H+ (R01775, EC 1.1.1.3). Catalysed by homoserine dehydrogenase: hom; bifunctional aspartokinase / homoserine dehydrogenase 1: CLDAP_10210.
4. L-Homoserine <=> O-Succinyl-L-homoserine. Succinyl-CoA + L-Homoserine <=> CoA + O-Succinyl-L-homoserine (R01777, EC 2.3.1.46). Catalysed by homoserine O-acetyltransferase/O-succinyltransferase: metX (CLDAP_17170).
5. O-Succinyl-L-homoserine <=> L-Cystathionine. O-Succinyl-L-homoserine + L-Cysteine <=> L-Cystathionine + Succinate (R03260, EC 2.5.1.48). Catalysed by cystathionine gamma-synthase: metB (CLDAP_04670), metC (CLDAP_15990).
6. From the product of step 3: L-Homoserine <=> O-Phospho-L-homoserine. ATP + L-Homoserine <=> ADP + O-Phospho-L-homoserine (R01771, EC 2.7.1.39). Catalysed by phosphoserine / homoserine phosphotransferase: thrH (CLDAP_30150).
7. O-Phospho-L-homoserine <=> L-Cystathionine. Reaction R13363. No gene is listed for this step.
8. L-Cystathionine <=> L-Homocysteine. L-Cystathionine + H2O <=> L-Homocysteine + Ammonia + Pyruvate (R01286, EC 4.4.1.13). Catalysed by cysteine-S-conjugate beta-lyase: CLDAP_33750.
9. L-Homocysteine <=> L-Methionine. 5-Methyltetrahydrofolate + L-Homocysteine <=> Tetrahydrofolate + L-Methionine (R00946, EC 2.1.1.13). Catalysed by 5-methyltetrahydrofolate--homocysteine methyltransferase: CLDAP_19760, CLDAP_19790; methionine synthase / methylenetetrahydrofolate reductase (NADH): CLDAP_35370.

## Deoxyribonucleotide biosynthesis, ADP/GDP/CDP/UDP => dATP/dGTP/dCTP/dUTP (module M00053, complete in this genome)
1. ADP <=> dADP. dADP + Thioredoxin disulfide + H2O <=> Thioredoxin + ADP (R02017, EC 1.17.4.1). Catalysed by ribonucleoside-diphosphate reductase alpha chain: CLDAP_38000; ribonucleoside-diphosphate reductase beta chain: CLDAP_39690.
2. dADP <=> dATP. ATP + dADP <=> ADP + dATP (R01137, EC 2.7.4.6). Catalysed by nucleoside-diphosphate kinase: ndk (CLDAP_08620).
3. New starting compound: GDP <=> dGDP. dGDP + Thioredoxin disulfide + H2O <=> GDP + Thioredoxin (R02019, EC 1.17.4.1). Catalysed by ribonucleoside-diphosphate reductase alpha chain: CLDAP_38000; ribonucleoside-diphosphate reductase beta chain: CLDAP_39690.
4. dGDP <=> dGTP. ATP + dGDP <=> ADP + dGTP (R01857, EC 2.7.4.6). Catalysed by nucleoside-diphosphate kinase: ndk.
5. New starting compound: CDP <=> dCDP. dCDP + Thioredoxin disulfide + H2O <=> Thioredoxin + CDP (R02024, EC 1.17.4.1). Catalysed by ribonucleoside-diphosphate reductase alpha chain: CLDAP_38000; ribonucleoside-diphosphate reductase beta chain: CLDAP_39690.
6. dCDP <=> dCTP. ATP + dCDP <=> ADP + dCTP (R02326, EC 2.7.4.6). Catalysed by nucleoside-diphosphate kinase: ndk.
7. New starting compound: UDP <=> dUDP. dUDP + Thioredoxin disulfide + H2O <=> Thioredoxin + UDP (R02018, EC 1.17.4.1). Catalysed by ribonucleoside-diphosphate reductase alpha chain: CLDAP_38000; ribonucleoside-diphosphate reductase beta chain: CLDAP_39690.
8. dUDP <=> dUTP. ATP + dUDP <=> ADP + dUTP (R02331, EC 2.7.4.6). Catalysed by nucleoside-diphosphate kinase: ndk.

## Shikimate pathway, phosphoenolpyruvate + erythrose-4P => chorismate (module M00022, complete in this genome)
1. Phosphoenolpyruvate + D-Erythrose 4-phosphate <=> 2-Dehydro-3-deoxy-D-arabino-heptonate 7-phosphate. Phosphoenolpyruvate + D-Erythrose 4-phosphate + H2O <=> 2-Dehydro-3-deoxy-D-arabino-heptonate 7-phosphate + Orthophosphate (R01826, EC 2.5.1.54). Catalysed by 3-deoxy-7-phosphoheptulonate synthase: aroF (CLDAP_21750), aroF (CLDAP_21760).
